One subsystem of AGORA2 Staphylococcus aureus subsp aureus CIG1605, a genome-scale metabolic model of Staphylococcus aureus subsp aureus CIG1605, version 2.01: 74 reactions and 31 genes.

1. CDP-glycerol polyglycerophosphate glycerophosphotransferase
   N-Acetyl-beta-D-mannosaminyl-1,4-N-acetyl-D- glucosaminyldiphosphoundecaprenol + 45 CDPglycerol <=> 45 CMP + 45 proton + Prenol-45n teichoic acid  (cytosol)
   Genes: DH35_RS10245 and unknown gene

2. D-alanine-polyphosphoribitol ligase
   45 D-alanine + 45 ATP + Prenol-45n teichoic acid => 45 AMP + 45 Water + 45 Diphosphate + Prenol-45n teichoic acid-alanine substituted  (cytosol)
   Genes: DH35_RS11410 and DH35_RS11405 and DH35_RS11400 and DH35_RS11395

3. Teichoic acid D-alanine substituted export
   Peptidoglycan polymer (n-1 subunits) + Prenol-45n teichoic acid-alanine substituted <=> glycerol teichoic acid (n=45), linked, D-ala substituted + Undecaprenyl phosphate  (cytosol)
   Genes: (DH35_RS13000 or DH35_RS10240) and (DH35_RS10235 or DH35_RS12995)

4. UDP-N-acetylglucosamine:undecaprenylphosphate N-acetylglucosamine -1-phosphate transferase, EC 2.7.8.33
   UDP-N-acetyl-alpha-D-glucosamine(2-) + Undecaprenyl phosphate => UMP + Undecaprenyl diphospho N-acetyl-glucosamine  (cytosol)
   Genes: DH35_RS10930

5. Minor teichoic acid synthesis (n=30)
   Water + 30 UDP-N-acetyl-D-galactosamine(2-) + 30 UDPglucose <=> minor teichoic acid (acetylgalactosamine glucose phosphate, n=30) + 30 UDP + 30 UMP  (cytosol)

6. teichuronic acid n=45 unlinked GalNAc-GlcA repeated
   45 UDP-N-acetyl-D-galactosamine(2-) + 45 UDP-D-glucuronate <=> 45 proton + teichuronic acid (GlcA + GalNac, 45 repeating unit) + 45 UDP + 45 UMP  (cytosol)
   Genes: unknown genes and DH35_RS07725 and unknown genes

7. phospho-N-acetylmuramoyl-pentapeptide-transferase (gamma-glutamate), EC 2.7.8.13
   UDP-N-acetylmuramoyl-L-alanyl-gamma-D-glutamyl-L-lysyl-D-alanyl-D-alanine + Undecaprenyl phosphate => Undecaprenyl-diphospho-N-acetylmuramoyl-L-alanyl-gamma-D-glutamyl-L-lysyl-D-alanyl-D-alanine + UMP  (cytosol)
   Genes: DH35_RS13535

8. UDP-N-acetylglucosamine-N-acetylmuramyl-(pentapeptide)pyrophosphoryl-undecaprenol N-acetylglucosamine transferase, EC 2.4.1.227
   Undecaprenyl-diphospho-N-acetylmuramoyl-L-alanyl-gamma-D-glutamyl-L-lysyl-D-alanyl-D-alanine + UDP-N-acetyl-alpha-D-glucosamine(2-) => proton + Undecaprenyl-diphospho-N-acetylmuramoyl-(N-acetylglucosamine)-L-alanyl-gamma-D-glutamyl-L-lysyl-D-alanyl-D-alanine + UDP  (cytosol)
   Genes: DH35_RS14825

9. glutamine synthetase (uaaGgla), EC 6.3.1.2
   ATP + Ammonium + Undecaprenyl-diphospho-N-acetylmuramoyl-(N-acetylglucosamine)-L-alanyl-gamma-D-glutamyl-L-lysyl-D-alanyl-D-alanine => ADP + proton + hydrogenphosphate + Undecaprenyl-diphospho-N-acetylmuramoyl-(N-acetylglucosamine)-L-alanyl-D-isoglutaminyl-L-lysyl-D-alanyl-D-alanine  (cytosol)
   Genes: DH35_RS14160

10. phospho-N-acetylmuramoyl-pentapeptide-transferase (meso-2,6-diaminopimelate), EC 2.7.8.13
   Undecaprenyl phosphate + UDP-N-acetylmuramoyl-L-alanyl-D-glutamyl-meso-2,6-diaminopimeloyl-D-alanyl-D-alanine => Undecaprenyl-diphospho-N-acetylmuramoyl-L-alanyl-D-glutamyl-meso-2,6-diaminopimeloyl-D-alanyl-D-alanine + UMP  (cytosol)
   Genes: DH35_RS13535

11. UDP-N-acetylglucosamine-N-acetylmuramyl-(pentapeptide)pyrophosphoryl-undecaprenol N-acetylglucosamine transferase, EC 2.4.1.227
   UDP-N-acetyl-alpha-D-glucosamine(2-) + Undecaprenyl-diphospho-N-acetylmuramoyl-L-alanyl-D-glutamyl-meso-2,6-diaminopimeloyl-D-alanyl-D-alanine => proton + Undecaprenyl-diphospho-N-acetylmuramoyl-(N-acetylglucosamine)-L-ala-D-glu-meso-2,6-diaminopimeloyl-D-ala-D-ala + UDP  (cytosol)
   Genes: DH35_RS14825

12. glutamine synthetase (uaagmda), EC 6.3.1.2
   ATP + Ammonium + Undecaprenyl-diphospho-N-acetylmuramoyl-(N-acetylglucosamine)-L-ala-D-glu-meso-2,6-diaminopimeloyl-D-ala-D-ala => ADP + proton + hydrogenphosphate + Undecaprenyl-diphospho-N-acetylmuramoyl-(N-acetylglucosamine)-L-alanyl-D-glutaminyl-meso-2,6-diaminopimeloyl-D-alanyl-D-alanine  (cytosol)
   Genes: DH35_RS14160

13. Peptidoglycan subunit synthesis
   Peptidoglycan polymer (n-1 subunits) + proton + Undecaprenyl-diphospho-N-acetylmuramoyl-(N-acetylglucosamine)-L-ala-D-glu-meso-2,6-diaminopimeloyl-D-ala-D-ala => Peptidoglycan polymer (n subunits) + Carbon dioxide + Undecaprenyl diphosphate  (cytosol)
   Genes: DH35_RS14985 or DH35_RS16625

14. undecaprenyl-diphosphatase, EC 3.6.1.27
   Water + Undecaprenyl diphosphate => proton + hydrogenphosphate + Undecaprenyl phosphate  (cytosol)
   Genes: DH35_RS10625

15. Teichoic acid glucose substituted export
   Peptidoglycan polymer (n-1 subunits) + Prenol-45n teichoic acid-glucose substituted <=> glycerol teichoic acid (n=45), linked, glucose substituted + Undecaprenyl phosphate  (cytosol)
   Genes: (DH35_RS10235 or DH35_RS12995) and (DH35_RS10240 or DH35_RS13000)

16. Teichoic acid unsubstituted export
   Peptidoglycan polymer (n-1 subunits) + Prenol-45n teichoic acid <=> glycerol teichoic acid (n=45), linked, unsubstituted + Undecaprenyl phosphate  (cytosol)
   Genes: (DH35_RS13000 or DH35_RS10240) and (DH35_RS10235 or DH35_RS12995)

17. Polyglycerol-phosphate alpha-glucosyltransferase
   Prenol-45n teichoic acid + 45 UDPglucose <=> 45 proton + Prenol-45n teichoic acid-glucose substituted + 45 UDP  (cytosol)
   Genes: DH35_RS09875 or DH35_RS09870 or DH35_RS11920

18. glucosamine-1-phosphate N-acetyltransferase, EC 2.3.1.157
   Acetyl-CoA + D-Glucosamine 1-phosphate => N-Acetyl-D-glucosamine 1-phosphate + Coenzyme A + proton  (cytosol)
   Genes: 931438.3.1033_5_4.peg

19. glutamine synthetase (uaaAgld), EC 6.3.1.2
   ATP + Ammonium + Undecaprenyl-diphospho-N-acetylmuramoyl-(N-acetylglucosamine)-L-alanyl-D-glutamyl-L-lysyl-D-alanyl-D-alanine => ADP + proton + hydrogenphosphate + Undecaprenyl-diphospho-N-acetylmuramoyl-(N-acetylglucosamine)-L-alanyl-D-glutaminyl-L-lysyl-D-alanyl-D-alanine  (cytosol)
   Genes: DH35_RS14160

20. Hexadecanoyl(palmitoyl)-glycerol-3-phosphate O-acyltransferase
   Glycerol 3-phosphate + fa6coa,Iso-C16:0 CoA Isohexadecanoyl-CoA <=> 1-hexadecanoyl-sn-glycerol 3-phosphate + Coenzyme A  (cytosol)
   Genes: DH35_RS13765 and DH35_RS14530

21. isoheptadecanoyl-UDP-glucosyltransferase (monoglucosyl)
   1,2-Diisoheptadecanoyl-sn-glycerol + UDPglucose <=> proton + Monoglucosyl-1,2 diisoheptadecanoylglycerol + UDP  (cytosol)
   Genes: DH35_RS11825

22. isoheptadecanoyl-UDP-glucosyltransferase (diglucosyl)
   Monoglucosyl-1,2 diisoheptadecanoylglycerol + UDPglucose <=> Diglucosyl-1,2 diisoheptadecanoylglycerol + proton + UDP  (cytosol)
   Genes: DH35_RS11825

23. isoheptadecanoyl-lipoteichoic acid synthesis (n=24), linked, unsubstituted, EC 2.7.8.12
   24 CDPglycerol + Diglucosyl-1,2 diisoheptadecanoylglycerol <=> 24 CMP + 24 proton + Isoheptadecanoyllipoteichoic acid (n=24), linked, unsubstituted  (cytosol)

24. Isoheptadecanoyl-lipoteichoic acid synthesis n=24 linked glucose substituted
   Isoheptadecanoyllipoteichoic acid (n=24), linked, unsubstituted + 24 UDPglucose <=> 24 proton + Isoheptadecanoyllipoteichoic acid (n=24), linked, glucose substituted + 24 UDP  (cytosol)
   Genes: DH35_RS09875 or DH35_RS11920 or DH35_RS09870

25. Isoheptadecanoyl-lipoteichoic acid synthesis n=24 unlinked D-alanine substituted
   24 D-alanine + 24 ATP + Isoheptadecanoyllipoteichoic acid (n=24), linked, unsubstituted => 24 AMP + 24 Water + Isoheptadecanoyllipoteichoic acid (n=24), linked, D-alanine substituted + 24 Diphosphate  (cytosol)
   Genes: DH35_RS11410

26. isoheptadecanoyl-lipoteichoic acid synthesis (n=24), linked, N-acetylglucosamine substituted, EC 2.7.8.-
   Isoheptadecanoyllipoteichoic acid (n=24), linked, unsubstituted + 24 UDP-N-acetyl-alpha-D-glucosamine(2-) <=> 24 proton + Isoheptadecanoyllipoteichoic acid (n=24), linked, N-acetyl-D-glucosamine + 24 UDP  (cytosol)
   Genes: DH35_RS10930

27. isopentadecanoyl-UDP-glucosyltransferase (monoglucosyl)
   1,2-Diisopentadecanoyl-sn-glycerol + UDPglucose <=> proton + Monoglucosyl-1,2 diisopentadecanoylglycerol + UDP  (cytosol)
   Genes: DH35_RS11825

28. isopentadecanoyl-UDP-glucosyltransferase (diglucosyl)
   Monoglucosyl-1,2 diisopentadecanoylglycerol + UDPglucose <=> Diglucosyl-1,2 diisopentadecanoylglycerol + proton + UDP  (cytosol)
   Genes: DH35_RS11825

29. isotetradecanoyl-UDP-glucosyltransferase (monoglucosyl)
   1,2-Diisotetradecanoyl-sn-glycerol + UDPglucose <=> proton + Monoglucosyl-1,2 diisotetradecanoylglycerol + UDP  (cytosol)
   Genes: DH35_RS11825

30. isotetradecanoyl-UDP-glucosyltransferase (diglucosyl)
   Monoglucosyl-1,2 diisotetradecanoylglycerol + UDPglucose <=> Diglucosyl-1,2 diisotetradecanoylglycerol + proton + UDP  (cytosol)
   Genes: DH35_RS11825

31. isohexadecanoyl-UDP-glucosyltransferase (monoglucosyl)
   1,2-Diisohexadecanoyl-sn-glycerol + UDPglucose <=> proton + Monoglucosyl-1,2 diisohexadecanoylglycerol + UDP  (cytosol)
   Genes: DH35_RS11825

32. isohexadecanoyl-UDP-glucosyltransferase (diglucosyl)
   Monoglucosyl-1,2 diisohexadecanoylglycerol + UDPglucose <=> Diglucosyl-1,2 diisohexadecanoylglycerol + proton + UDP  (cytosol)
   Genes: DH35_RS11825

33. Myristoyl-UDP-glucosyltransferase monoglucosyl
   1,2-Diacyl-sn-glycerol (ditetradecanoyl, n-C14:0) + UDPglucose <=> proton + Monoglucosyl-1,2 dimyristoylglycerol + UDP  (cytosol)
   Genes: DH35_RS11825

34. Myristoyl-UDP-glucosyltransferase diglucosyl
   Monoglucosyl-1,2 dimyristoylglycerol + UDPglucose <=> Diglucosyl-1,2 dimyristoylglycerol + proton + UDP  (cytosol)
   Genes: DH35_RS11825

35. phosphoglucosamine mutase, EC 5.4.2.10
   D-Glucosamine 1-phosphate <=> D-Glucosamine 6-phosphate  (cytosol)
   Genes: 931438.3.2830_3.peg or 931438.3.324_3.peg

36. Palmitoyl-UDP-glucosyltransferase monoglucosyl
   1,2-Diacyl-sn-glycerol (dihexadecanoyl, n-C16:0) + UDPglucose <=> proton + Monoglucosyl-1,2 dipalmitoylglycerol + UDP  (cytosol)
   Genes: DH35_RS11825

37. Palmitoyl-UDP-glucosyltransferase diglucosyl
   Monoglucosyl-1,2 dipalmitoylglycerol + UDPglucose <=> Diglucosyl-1,2 dipalmitoylglycerol + proton + UDP  (cytosol)
   Genes: DH35_RS11825

38. Stearoyl-glycerol-3-phosphate O-acyltransferase
   Glycerol 3-phosphate + Stearoyl-CoA (n-C18:0CoA) => 1-octadecanoyl-sn-glycerol 3-phosphate + Coenzyme A  (cytosol)
   Genes: DH35_RS14530 and DH35_RS13765

39. Stearoyl-UDP-glucosyltransferase monoglucosyl
   1,2-Diacyl-sn-glycerol (dioctadecanoyl, n-C18:0) + UDPglucose => proton + Monoglucosyl-1,2 distearoylglycerol + UDP  (cytosol)
   Genes: DH35_RS11825

40. Stearoyl-UDP-glucosyltransferase diglucosyl
   Monoglucosyl-1,2 distearoylglycerol + UDPglucose => Diglucosyl-1,2 distearoylglycerol + proton + UDP  (cytosol)
   Genes: DH35_RS11825

41. stearoyl-lipoteichoic acid synthesis (n=24), linked, unsubstituted, EC 2.7.8.12
   24 CDPglycerol + Diglucosyl-1,2 distearoylglycerol <=> 24 CMP + 24 proton + Stearoyllipoteichoic acid (n=24), linked, unsubstituted  (cytosol)

42. Stearoyl-lipoteichoic acsd synthesis n=24 linked glucose substituted
   Stearoyllipoteichoic acid (n=24), linked, unsubstituted + 24 UDPglucose <=> 24 proton + Stearoyllipoteichoic acid (n=24), linked, glucose substituted + 24 UDP  (cytosol)
   Genes: DH35_RS09875 or DH35_RS11920 or DH35_RS09870

43. Stearoyl-lipoteichoic acid synthesis n=24 unlinked D-alanine substituted
   24 D-alanine + 24 ATP + Stearoyllipoteichoic acid (n=24), linked, unsubstituted => 24 AMP + 24 Water + 24 Diphosphate + Stearoyllipoteichoic acid (n=24), linked, D-alanine substituted  (cytosol)
   Genes: DH35_RS11410

44. stearoyl-lipoteichoic acid synthesis (n=24), linked, N-acetylglucosamine substituted, EC 2.7.8.-
   Stearoyllipoteichoic acid (n=24), linked, unsubstituted + 24 UDP-N-acetyl-alpha-D-glucosamine(2-) <=> 24 proton + Stearoyllipoteichoic acid (n=24), linked, N-acetyl-D-glucosamine + 24 UDP  (cytosol)
   Genes: DH35_RS10930

45. Tetradecanoyl-CoA(myristoyl)-glycerol-3-phosphate O-acyltransferase
   Glycerol 3-phosphate + Tetradecanoyl-CoA (n-C14:0CoA) <=> 1-tetradecanoyl-sn-glycerol 3-phosphate + Coenzyme A  (cytosol)
   Genes: DH35_RS14530 and DH35_RS13765

46. anteisoheptadecanoyl-lipoteichoic acid synthesis (n=24), linked, unsubstituted, EC 2.7.8.12
   24 CDPglycerol + Diglucosyl-1,2 dianteisoheptadecanoylglycerol <=> Anteisoheptadecanoyllipoteichoic acid (n=24), linked, unsubstituted + 24 CMP + 24 proton  (cytosol)

47. Anteisoheptadecanoyl-lipoteichoic acid synthesis n=24 linked glucose substituted
   Anteisoheptadecanoyllipoteichoic acid (n=24), linked, unsubstituted + 24 UDPglucose <=> Anteisoheptadecanoyllipoteichoic acid (n=24), linked, glucose substituted + 24 proton + 24 UDP  (cytosol)
   Genes: DH35_RS09870 or DH35_RS11920 or DH35_RS09875

48. Anteisoheptadecanoyl-lipoteichoic acid synthesis n=24 unlinked D-alanine substituted
   Anteisoheptadecanoyllipoteichoic acid (n=24), linked, unsubstituted + 24 D-alanine + 24 ATP => Anteisoheptadecanoyllipoteichoic acid (n=24), linked, D-alanine substituted + 24 AMP + 24 Water + 24 Diphosphate  (cytosol)
   Genes: DH35_RS11410

49. anteisoheptadecanoyl-lipoteichoic acid synthesis (n=24), linked, N-acetylglucosamine substituted, EC 2.7.8.-
   Anteisoheptadecanoyllipoteichoic acid (n=24), linked, unsubstituted + 24 UDP-N-acetyl-alpha-D-glucosamine(2-) <=> Anteisoheptadecanoyllipoteichoic acid (n=24), linked, N-acetyl-D-glucosamine + 24 proton + 24 UDP  (cytosol)
   Genes: DH35_RS10930

50. Myristoyl-lipoteichoic acid synthesis n=24 linked glucose substituted
   Myristoyllipoteichoic acid (n=24), linked, unsubstituted + 24 UDPglucose <=> 24 proton + Myristoyllipoteichoic acid (n=24), linked, glucose substituted + 24 UDP  (cytosol)
   Genes: DH35_RS09875 or DH35_RS11920 or DH35_RS09870

51. Palmitoyl-lipoteichoic acid synthesis n=24 linked glucose substituted
   Palmitoyllipoteichoic acid (n=24), linked, unsubstituted + 24 UDPglucose <=> 24 proton + Palmitoyllipoteichoic acid (n=24), linked, glucose substituted + 24 UDP  (cytosol)
   Genes: DH35_RS09875 or DH35_RS09870 or DH35_RS11920

52. Anteisopentadecanoyl-lipoteichoic acid synthesis n=24 linked glucose substituted
   Anteisopentadecanoyllipoteichoic acid (n=24), linked, unsubstituted + 24 UDPglucose <=> Anteisopentadecanoyllipoteichoic acid (n=24), linked, glucose substituted + 24 proton + 24 UDP  (cytosol)
   Genes: DH35_RS09875 or DH35_RS09870 or DH35_RS11920

53. Isotetradecanoyl-lipoteichoic acid synthesis n=24 linked glucose substituted
   Isotetradecanoyllipoteichoic acid (n=24), linked, unsubstituted + 24 UDPglucose <=> 24 proton + Isotetradecanoyllipoteichoic acid (n=24), linked, glucose substituted + 24 UDP  (cytosol)
   Genes: DH35_RS09875 or DH35_RS09870 or DH35_RS11920

54. Isopentadecanoyl-lipoteichoic acid synthesis n=24 linked glucose substituted
   Isopentadecanoyllipoteichoic acid (n=24), linked, unsubstituted + 24 UDPglucose <=> 24 proton + Isopentadecanoyllipoteichoic acid (n=24), linked, glucose substituted + 24 UDP  (cytosol)
   Genes: DH35_RS09875 or DH35_RS11920 or DH35_RS09870

55. Isohexadecanoyl-lipoteichoic acid synthesis n=24 linked glucose substituted
   Isohexadecanoyllipoteichoic acid (n=24), linked, unsubstituted + 24 UDPglucose <=> 24 proton + Isohexadecanoyllipoteichoic acid (n=24), linked, glucose substituted + 24 UDP  (cytosol)
   Genes: DH35_RS11920 or DH35_RS09870 or DH35_RS09875

56. Myristoyl-lipoteichoic acid synthesis n=24 unlinked D-alanine substituted
   24 D-alanine + 24 ATP + Myristoyllipoteichoic acid (n=24), linked, unsubstituted => 24 AMP + 24 Water + Myristoyllipoteichoic acid (n=24), linked, D-alanine substituted + 24 Diphosphate  (cytosol)
   Genes: DH35_RS11410

57. Palmitoyl-lipoteichoic acid synthesis n=24 unlinked D-alanine substituted
   24 D-alanine + 24 ATP + Palmitoyllipoteichoic acid (n=24), linked, unsubstituted => 24 AMP + 24 Water + Palmitoyllipoteichoic acid (n=24), linked, D-alanine substituted + 24 Diphosphate  (cytosol)
   Genes: DH35_RS11410

58. Anteisopentadecanoyl-lipoteichoic acid synthesis n=24 unlinked D-alanine substituted
   Anteisopentadecanoyllipoteichoic acid (n=24), linked, unsubstituted + 24 D-alanine + 24 ATP => Anteisopentadecanoyllipoteichoic acid (n=24), linked, D-alanine substituted + 24 AMP + 24 Water + 24 Diphosphate  (cytosol)
   Genes: DH35_RS11410

59. Isotetradecanoyl-lipoteichoic acid synthesis n=24 unlinked D-alanine substituted
   24 D-alanine + 24 ATP + Isotetradecanoyllipoteichoic acid (n=24), linked, unsubstituted => 24 AMP + 24 Water + Isotetradecanoyllipoteichoic acid (n=24), linked, D-alanine substituted + 24 Diphosphate  (cytosol)
   Genes: DH35_RS11410

60. Isopentadecanoyl-lipoteichoic acid synthesis n=24 unlinked D-alanine substituted
   24 D-alanine + 24 ATP + Isopentadecanoyllipoteichoic acid (n=24), linked, unsubstituted => 24 AMP + 24 Water + Isopentadecanoyllipoteichoic acid (n=24), linked, D-alanine substituted + 24 Diphosphate  (cytosol)
   Genes: DH35_RS11410

61. Isohexadecanoyl-lipoteichoic acid synthesis n=24 unlinked D-alanine substituted
   24 D-alanine + 24 ATP + Isohexadecanoyllipoteichoic acid (n=24), linked, unsubstituted => 24 AMP + 24 Water + Isohexadecanoyllipoteichoic acid (n=24), linked, D-alanine substituted + 24 Diphosphate  (cytosol)
   Genes: DH35_RS11410

62. myristoyl-lipoteichoic acid synthesis (n=24), linked, N-acetylglucosamine substituted, EC 2.7.8.-
   Myristoyllipoteichoic acid (n=24), linked, unsubstituted + 24 UDP-N-acetyl-alpha-D-glucosamine(2-) <=> 24 proton + Myristoyllipoteichoic acid (n=24), linked, N-acetyl-D-glucosamine + 24 UDP  (cytosol)
   Genes: DH35_RS10930

63. palmitoyl-lipoteichoic acid synthesis (n=24), linked, N-acetylglucosamine substituted, EC 2.7.8.-
   Palmitoyllipoteichoic acid (n=24), linked, unsubstituted + 24 UDP-N-acetyl-alpha-D-glucosamine(2-) <=> 24 proton + Palmitoyllipoteichoic acid (n=24), linked, N-acetyl-D-glucosamine + 24 UDP  (cytosol)
   Genes: DH35_RS10930

64. anteisopentadecanoyl-lipoteichoic acid synthesis (n=24), linked, N-acetylglucosamine substituted, EC 2.7.8.-
   Anteisopentadecanoyllipoteichoic acid (n=24), linked, unsubstituted + 24 UDP-N-acetyl-alpha-D-glucosamine(2-) <=> Anteisopentadecanoyllipoteichoic acid (n=24), linked, N-acetyl-D-glucosamine + 24 proton + 24 UDP  (cytosol)
   Genes: DH35_RS10930

65. isotetradecanoyl-lipoteichoic acid synthesis (n=24), linked, N-acetylglucosamine substituted, EC 2.7.8.-
   Isotetradecanoyllipoteichoic acid (n=24), linked, unsubstituted + 24 UDP-N-acetyl-alpha-D-glucosamine(2-) <=> 24 proton + Isotetradecanoyllipoteichoic acid (n=24), linked, N-acetyl-D-glucosamine + 24 UDP  (cytosol)
   Genes: DH35_RS10930

66. isopentadecanoyl-lipoteichoic acid synthesis (n=24), linked, N-acetylglucosamine substituted, EC 2.7.8.-
   Isopentadecanoyllipoteichoic acid (n=24), linked, unsubstituted + 24 UDP-N-acetyl-alpha-D-glucosamine(2-) <=> 24 proton + Isopentadecanoyllipoteichoic acid (n=24), linked, N-acetyl-D-glucosamine + 24 UDP  (cytosol)
   Genes: DH35_RS10930

67. isohexadecanoyl-lipoteichoic acid synthesis (n=24), linked, N-acetylglucosamine substituted, EC 2.7.8.-
   Isohexadecanoyllipoteichoic acid (n=24), linked, unsubstituted + 24 UDP-N-acetyl-alpha-D-glucosamine(2-) <=> 24 proton + Isohexadecanoyllipoteichoic acid (n=24), linked, N-acetyl-D-glucosamine + 24 UDP  (cytosol)
   Genes: DH35_RS10930

68. UDP-N-acetylenolpyruvoylglucosamine reductase, EC 1.1.1.158
   proton + Nicotinamide adenine dinucleotide phosphate - reduced + UDP-N-acetyl-3-O-(1-carboxyvinyl)-D-glucosamine => Nicotinamide adenine dinucleotide phosphate + UDP-N-acetylmuramate  (cytosol)
   Genes: DH35_RS10885

69. UDP-N-acetylmuramoyl-L-alanine synthetase, EC 6.3.2.8
   L-alanine + ATP + UDP-N-acetylmuramate => ADP + proton + hydrogenphosphate + UDP-N-acetylmuramoyl-L-alanine  (cytosol)
   Genes: DH35_RS16675

70. UDP-N-acetylmuramoyl-L-alanyl-D-glutamate synthetase, EC 6.3.2.9
   ATP + D-Glutamate + UDP-N-acetylmuramoyl-L-alanine => ADP + proton + hydrogenphosphate + UDP-N-acetylmuramoyl-L-alanyl-D-glutamate  (cytosol)

71. UDP-N-acetylmuramoyl-L-alanyl-D-glutamyl-meso-2,6-diaminopimelate synthetase, EC 6.3.2.13
   meso-2,6-Diaminoheptanedioate + ATP + UDP-N-acetylmuramoyl-L-alanyl-D-glutamate => ADP + proton + hydrogenphosphate + UDP-N-acetylmuramoyl-L-alanyl-D-gamma-glutamyl-meso-2,6-diaminopimelate  (cytosol)

72. UDP-N-acetylmuramoyl-L-alanyl-D-glutamyl-meso-2,6-diaminopimeloyl-D-alanyl-D-alanine synthetase, EC 6.3.2.15
   D-Alanyl-D-alanine + ATP + UDP-N-acetylmuramoyl-L-alanyl-D-gamma-glutamyl-meso-2,6-diaminopimelate => ADP + proton + hydrogenphosphate + UDP-N-acetylmuramoyl-L-alanyl-D-glutamyl-meso-2,6-diaminopimeloyl-D-alanyl-D-alanine  (cytosol)

73. Undecaprenyl diphosphate synthase, EC 2.5.1.31
   Farnesyl diphosphate + 8 Isopentenyl diphosphate => 8 Diphosphate + Undecaprenyl diphosphate  (cytosol)
   Genes: DH35_RS13920

74. URFGTT, EC 2.1.1.-
   2-Octaprenyl-6-methoxy-1,4-benzoquinone + S-Adenosyl-L-methionine => 2-Octaprenyl-3-methyl-6-methoxy-1,4-benzoquinone + S-Adenosyl-L-homocysteine + proton  (cytosol)
   Genes: 931438.3.2188_13.peg or 931438.3.806_13.peg

Subsystem: Cell wall biosynthesis